Cardiolipin Biosynthesis CL(22:6(4Z,7Z,10Z,13Z,16Z,19Z)/18:1(9Z)/16:0/16:1(9Z)) (SMP0701319)

Organism: Rattus norvegicus
Category: Metabolite Pathway / Metabolic
Propagated by homology from SMP0241611

Description:
Cardiolipin (CL) is an important component of the inner mitochondrial membrane where it constitutes about 20% of the total lipid composition. It is essential for the optimal function of numerous enzymes that are involved in mitochondrial energy metabolism (Wikipedia). Cardiolipin biosynthesis occurs mainly in the mitochondria, but there also exists an alternative synthesis route for CDP-diacylglycerol that takes place in the endoplasmic reticulum. This second route may supplement this pathway. All membrane-localized enzymes are coloured dark green in the image. First, dihydroxyacetone phosphate (or glycerone phosphate) from glycolysis is used by the cytosolic enzyme glycerol-3-phosphate dehydrogenase [NAD(+)] to synthesize sn-glycerol 3-phosphate. Second, the mitochondrial outer membrane enzyme glycerol-3-phosphate acyltransferase esterifies an acyl-group to the sn-1 position of sn-glycerol 3-phosphate to form 1-acyl-sn-glycerol 3-phosphate (lysophosphatidic acid or LPA). Third, the enzyme 1-acyl-sn-glycerol-3-phosphate acyltransferase converts LPA into phosphatidic acid (PA or 1,2-diacyl-sn-glycerol 3-phosphate) by esterifying an acyl-group to the sn-2 position of the glycerol backbone. PA is then transferred to the inner mitochondrial membrane to continue cardiolipin synthesis. Fourth, magnesium-dependent phosphatidate cytidylyltransferase catalyzes the conversion of PA into CDP-diacylglycerol. Fifth, CDP-diacylglycerol--glycerol-3-phosphate 3-phosphatidyltransferase synthesizes phosphatidylglycerophosphate (PGP). Sixth, phosphatidylglycerophosphatase and protein-tyrosine phosphatase dephosphorylates PGP to form phosphatidylglycerol (PG). Last, cardiolipin synthase catalyzes the synthesis of cardiolipin by transferring a phosphatidyl group from a second CDP-diacylglycerol to PG. It requires a divalent metal cation cofactor.

References:
PMID 15057822, PMID 22673903, PMID 15489334, PMID 15632090